MegaModel for ASV00192 from 2 GCFs (ModelSEED/ProjectNotebooks): Terpenoid backbone biosynthesis
Organism: an organism or community that the file does not name
8 reactions and 4 genes.
The model file names no subsystems; reactions are grouped by the subsystem or pathway that their identifiers have in BiGG, VMH, KEGG or MetaCyc, so a group may be only a fragment of its pathway.

reaction | equation | compartment | EC | gene rule | PMID
4-hydroxy-3-methylbut-2-enyl diphosphate reductase (NADP), reversible | 1-hydroxy-2-methyl-2-(E)-butenyl 4-diphosphate + H+ + NADPH ⇌ Dimethylallyl diphosphate + H2O + NADP+ | cytosol | 1.17.1.2 | g.2253.peg.1941 | -
1-deoxy-D-xylulose reductoisomerase, reversible | 1-deoxy-D-xylulose 5-phosphate + H+ + NADPH ⇌ 2-C-methyl-D-erythritol 4-phosphate + NADP+ | cytosol | 1.1.1.267 | g.2253.peg.875 | -
isopentenyl-diphosphateNAD(P)+ oxidoreductase | 1-hydroxy-2-methyl-2-(E)-butenyl 4-diphosphate + H+ + NADPH → H2O + Isopentenyl diphosphate + NADP+ | cytosol | 1.17.1.2 | g.2253.peg.1941 | -
geranylgeranyltranstransferase | 2-trans,6-trans,10-trans-geranylgeranyl diphosphate(3-) + Isopentenyl diphosphate → all-trans-Pentaprenyl diphosphate + Diphosphate | cytosol | 2.5.1.81 | g.2253.peg.2048 | -
trans-pentaprenyltranstransferase | Isopentenyl diphosphate + all-trans-Pentaprenyl diphosphate → all-trans-Hexaprenyl diphosphate + Diphosphate | cytosol | 2.5.1.90 | g.2253.peg.2048 | -
all-trans-Heptaprenyltransferase | all-trans-Heptaprenyl diphosphate + Isopentenyl diphosphate → all-trans-Octaprenyl diphosphate + Diphosphate | cytosol | 2.5.1.90 | g.2253.peg.2048 | -
geranylgeranyltransferase | Prephytoene diphosphate ⇌ Phytoene + Diphosphate | cytosol | 2.5.1.32 | g.2253.peg.1436 | -
geranylgeranyltransferase | Prephytoene diphosphate ⇌ 15-cis-Phytoene + Diphosphate | cytosol | 2.5.1.32 | g.2253.peg.1436 | -